Pathway: Quorum sensing - Escherichia coli O26:H11 11368 (EHEC)
KEGG pathway eoj02024
Organism: Escherichia coli O26:H11 11368 (EHEC) (Prokaryotes > Bacteria > Enterobacteria > Escherichia)
Genes are placed on KEGG's reference pathway by orthology. The organism may not use every step.
Class: Cellular Processes > Cellular community - prokaryotes

Interactions and regulation (reference wiring, genes placed by orthology)
  Key: -> activation, -| inhibition, => induced expression, =| repressed expression, --- binding, -+- dissociation, ..> indirect effect, -/- lost interaction, ... state change.
  qseC -> qseB; kdpE; yfhA (phosphorylation)
  yfhA -> ECO26_1600 [stxB]; ECO26_1162 [tccP] (indirect effect)
  kdpE => ler
  ler -> yfhA; ECO26_1599 [stxA] (indirect effect)
  qseB => flhD; flhC
  yfhK -> yfhA (phosphorylation)
  luxS is linked to R-THMF (relation type not given)
  R-THMF is linked to lsrR (relation type not given)
  lsrR =| lsrA; lsrB; lsrC; lsrD; lsrR
  sdiA => gadB/gadA; gadC
  crp => zur

Genes
  luxS (ECO26_3755): S-ribosylhomocysteinase LuxS [K07173; EC 4.4.1.21]
  hfq (ECO26_5338): HF-I host factor [K03666]
  trpE (ECO26_1829): component I of anthranilate synthase [K01657; EC 4.1.3.27]
  aroG (ECO26_0808): 3-deoxy-D-arabino-heptulosonate-7-phosphate synthase, phenylalanine repressible [K01626; EC 2.5.1.54]
  aroH (ECO26_2433): 3-deoxy-D-arabino-heptulosonate-7-phosphate synthase, tryptophan repressible [K01626; EC 2.5.1.54]
  aroF (ECO26_3643): 3-deoxy-D-arabino-heptulosonate-7-phosphate synthase, tyrosine-repressible [K01626; EC 2.5.1.54]
  qseC (ECO26_4127): sensory histidine kinase QseC in two-component regulatory system with QseB [K07645; EC 2.7.13.3]
  qseB (ECO26_4126): DNA-binding response regulator QseB in two-component regulatory system with QseC [K07666]
  yfhK (ECO26_3603): predicted sensory kinase in two-component system [K07711; EC 2.7.13.3]
  yfhA (ECO26_3601): predicted DNA-binding response regulator in two-component system [K07715]
  flhD (ECO26_2744): DNA-binding transcriptional dual regulator with FlhC [K02403]
  flhC (ECO26_2743): DNA-binding transcriptional dual regulator FlhC with FlhD [K02402]
  ECO26_1599: Shiga toxin 1 subunit A [K11006]
  ECO26_1600: Shiga toxin 1 subunit B [K11007]
  ECO26_1162: T3SS secreted effector TccP2 [K12789]
  kdpE (ECO26_0756): DNA-binding response regulator KdpE in two-component regulatory system with KdpD [K07667]
  ler (ECO26_5251): transcription regulator Ler [K20552]
  sdiA (ECO26_2808): DNA-binding transcriptional activator SdiA [K07782]
  gadB (ECO26_2091): glutamate decarboxylase B, PLP-dependent [K01580; EC 4.1.1.15]
  gadA (ECO26_4607): glutamate decarboxylase A, PLP-dependent [K01580; EC 4.1.1.15]
  gadC (ECO26_2090): predicted glutamate:gamma-aminobutyric acid antiporter GadC [K20265]
  lsrB (ECO26_2118): AI2 transporter protein LsrB, periplasmic-binding component of ABC superfamily [K10555]
  lsrC (ECO26_2116): AI2 transporter protein LsrC, membrane component of ABC superfamily [K10556]
  lsrD (ECO26_2117): AI2 transporter protein LsrD, membrane component of ABC superfamily [K10557]
  lsrA (ECO26_2115): fused AI2 transporter subunits of ABC superfamily: ATP-binding components [K10558]
  lsrR (ECO26_2114): predicted DNA-binding transcriptional regulator [K11531]
  ydcS (ECO26_2039): predicted spermidine/putrescine transporter subunit [K02055]
  ydcV (ECO26_2042): predicted spermidine/putrescine transporter subunit [K02053]
  ydcU (ECO26_2041): predicted spermidine/putrescine transporter subunit [K02054]
  ydcT (ECO26_2040): predicted spermidine/putrescine transporter subunit [K02052]
  livK (ECO26_4545): high-affinity leucine-specific transport system, periplasmic binding protein [K01999]
  livJ (ECO26_4547): leucine/isoleucine/valine transporter subunit LivJ, periplasmic-binding component [K01999]
  livH (ECO26_4544): high-affinity branched-chain amino acid transport system, membrane component [K01997]
  livM (ECO26_4543): high-affinity branched-chain amino acid transport, membrane component [K01998]
  livG (ECO26_4542): ATP-binding component of high-affinity branched-chain amino acid transport system [K01995]
  livF (ECO26_4541): ATP-binding component of leucine transport [K01996]
  rcsA (ECO26_2838): DNA-binding transcriptional activator RcsA, co-regulator with RcsB [K07781]
  gmr (ECO26_1852): modulator of Rnase II stability [K14051; EC 3.1.4.52]
  fadD (ECO26_2574): acyl-CoA synthetase FadD [K01897; EC 6.2.1.3]
  crp (ECO26_4446): DNA-binding transcriptional dual regulator Crp [K10914]
  zur (ECO26_5162): DNA-binding transcriptional repressor Zur, Zn(II)-binding [K09823]
  ribA (ECO26_1843): GTP cyclohydrolase II [K01497; EC 3.5.4.25]
  ribD (ECO26_0446): fused diaminohydroxyphosphoribosylaminopyrimidin e deaminase and 5-amino-6-(5-phosphoribosylamino) uracil reductase [K11752; EC 3.5.4.26, 1.1.1.193]
  ydcZ (ECO26_2048): predicted inner membrane protein [K09936]
  mdtQ (ECO26_3051): predicted channel/filament proteins [K18139]
  oppA (ECO26_1754): oligopeptide transporter subunit OppA [K15580]
  mppA (ECO26_1899): murein tripeptide (L-ala-gamma-D-glutamyl-meso-DAP) transporter subunit [K15580]
  oppB (ECO26_1755): oligopeptide transporter subunit OppB [K15581]
  oppC (ECO26_1756): oligopeptide transporter subunit OppC [K15582]
  oppD (ECO26_1757): oligopeptide transporter subunit OppD [K15583]
  oppF (ECO26_1758): oligopeptide transporter subunit OppF [K10823]
  ddpA (ECO26_2085): D-ala-D-ala transporter subunit DdpA [K02035]
  ddpB (ECO26_2084): D-ala-D-ala transporter subunit DdpB [K02033]
  ddpC (ECO26_2083): D-ala-D-ala transporter subunit DdpC [K02034]
  ddpD (ECO26_2082): D-ala-D-ala transporter subunit DdpD [K02031]
  yidC (ECO26_4877): cytoplasmic insertase into membrane protein, Sec system [K03217]
  secE (ECO26_5089): preprotein translocase membrane subunit SecE [K03073]
  secG (ECO26_4279): preprotein translocase membrane subunit [K03075]
  secY (ECO26_4402): preprotein translocase membrane subunit SecY [K03076]
  yajC (ECO26_0439): SecYEG protein translocase auxillary subunit [K03210]
  secA (ECO26_0101): preprotein translocase subunit SecA [K03070; EC 7.4.2.8]
  ftsY (ECO26_4551): fused Signal Recognition Particle (SRP) receptor: membrane binding protein/conserved protein FtsY [K03110]
  secB (ECO26_4988): protein export chaperone SecB [K03071]
  ffh (ECO26_3652): signal recognition particle ffs [K03106; EC 3.6.5.4]
